One subsystem of bin2_IDBA_re-assembly_contigs.fa_assembly.RAST.mdl (vicru93/Community-scale-metabolic-modelling-in-AD), a genome-scale metabolic model of an organism or community that the file does not name: 9 reactions and 9 genes.
The model file names no subsystems; reactions are grouped by the subsystem or pathway that their identifiers have in BiGG, VMH, KEGG or MetaCyc, so a group may be only a fragment of its pathway.

- H2O [cytosol] + ATP [cytosol] + Cd2+ [cytosol] → ADP [cytosol] + Phosphate [cytosol] + H+ [cytosol] + Cd2+ [extracellular space]. Cadmium-translocating P-type ATPase (EC 3.6.3.3, 3.6.3.46), encoded by bin2_IDBA_re-assembly_contigs.fa_assembly.RAST.CDS.1553. MetaNetX MNXR96495.
- H2O [cytosol] + ATP [cytosol] + Cu2+ [cytosol] → ADP [cytosol] + Phosphate [cytosol] + Cu2+ [extracellular space] + H+ [cytosol]. Copper-transporting ATPase (EC 3.6.3.4, 3.6.3.-), encoded by bin2_IDBA_re-assembly_contigs.fa_assembly.RAST.CDS.1553. MetaNetX MNXR96950.
- Mg [cytosol] ⇌ Mg [extracellular space]. magnesium transport in/out via permease (no H+) (EC 1.A.35.-.-), encoded by bin2_IDBA_re-assembly_contigs.fa_assembly.RAST.CDS.2676 and bin2_IDBA_re-assembly_contigs.fa_assembly.RAST.CDS.2676_mRNA. MetaNetX MNXR101507.
- Fe2+ [cytosol] ⇌ Fe2+ [extracellular space]. iron (II) transport via diffusion (extracellular to periplasm), encoded by bin2_IDBA_re-assembly_contigs.fa_assembly.RAST.CDS.1497 and bin2_IDBA_re-assembly_contigs.fa_assembly.RAST.CDS.1417_mRNA and bin2_IDBA_re-assembly_contigs.fa_assembly.RAST.CDS.1417 and bin2_IDBA_re-assembly_contigs.fa_assembly.RAST.CDS.1497_mRNA. MetaNetX MNXR99505.
- H2O [cytosol] + ATP [cytosol] + Hg2+ [cytosol] → ADP [cytosol] + Phosphate [cytosol] + H+ [cytosol] + Hg2+ [extracellular space]. Mercury (Hg+2) ABC transporter (periplasm), encoded by bin2_IDBA_re-assembly_contigs.fa_assembly.RAST.CDS.1553. MetaNetX MNXR100623.
- H2O [cytosol] + ATP [cytosol] + Zn2+ [cytosol] ⇌ ADP [cytosol] + Phosphate [cytosol] + Zn2+ [extracellular space] + H+ [cytosol]. Zn2+-exporting ATPase (EC 3.6.3.5), encoded by bin2_IDBA_re-assembly_contigs.fa_assembly.RAST.CDS.2385 and bin2_IDBA_re-assembly_contigs.fa_assembly.RAST.CDS.2385_mRNA. Rhea 20622; MetaNetX MNXR105277.
- Enterobactin + fe3 ⇌ Fe-enterochlin in the extracellular space. enterobactin Fe(III) binding (spontaneous), no gene assigned. MetaNetX MNXR135812.
- NO [cytosol] ⇌ NO [extracellular space]. nitric oxide transport via diffusion (extracellular to periplasm), no gene assigned. MetaNetX MNXR125235.
- H+ [cytosol] + 2 Cl- [extracellular space] → H+ [extracellular space] + 2 Cl- [cytosol]. Chloride/proton antiport, no gene assigned. MetaNetX MNXR96796.

Genes: bin2_IDBA_re-assembly_contigs.fa_assembly.RAST.CDS.1553, bin2_IDBA_re-assembly_contigs.fa_assembly.RAST.CDS.2676, bin2_IDBA_re-assembly_contigs.fa_assembly.RAST.CDS.2676_mRNA, bin2_IDBA_re-assembly_contigs.fa_assembly.RAST.CDS.1497, bin2_IDBA_re-assembly_contigs.fa_assembly.RAST.CDS.1417_mRNA, bin2_IDBA_re-assembly_contigs.fa_assembly.RAST.CDS.1417, bin2_IDBA_re-assembly_contigs.fa_assembly.RAST.CDS.1497_mRNA, bin2_IDBA_re-assembly_contigs.fa_assembly.RAST.CDS.2385, bin2_IDBA_re-assembly_contigs.fa_assembly.RAST.CDS.2385_mRNA

Subsystem: Inorganic Ion Transport and Metabolism